# Cardiolipin Biosynthesis CL(14:0/a-17:0/a-17:0/25:0) (SMP0202808, PW204501)

Organism: Homo sapiens
Category: Metabolic

## Summary
Cardiolipin (CL) is an important component of the inner mitochondrial membrane where it constitutes about 20% of the total lipid composition. It is essential for the optimal function of numerous enzymes that are involved in mitochondrial energy metabolism (Wikipedia). Cardiolipin biosynthesis occurs mainly in the mitochondria, but there also exists an alternative synthesis route for CDP-diacylglycerol that takes place in the endoplasmic reticulum. This second route may supplement this pathway. All membrane-localized enzymes are coloured dark green in the image. First, dihydroxyacetone phosphate (or glycerone phosphate) from glycolysis is used by the cytosolic enzyme glycerol-3-phosphate dehydrogenase [NAD(+)] to synthesize sn-glycerol 3-phosphate. Second, the mitochondrial outer membrane enzyme glycerol-3-phosphate acyltransferase esterifies an acyl-group to the sn-1 position of sn-glycerol 3-phosphate to form 1-acyl-sn-glycerol 3-phosphate (lysophosphatidic acid or LPA). Third, the enzyme 1-acyl-sn-glycerol-3-phosphate acyltransferase converts LPA into phosphatidic acid (PA or 1,2-diacyl-sn-glycerol 3-phosphate) by esterifying an acyl-group to the sn-2 position of the glycerol backbone. PA is then transferred to the inner mitochondrial membrane to continue cardiolipin synthesis. Fourth, magnesium-dependent phosphatidate cytidylyltransferase catalyzes the conversion of PA into CDP-diacylglycerol. Fifth, CDP-diacylglycerol--glycerol-3-phosphate 3-phosphatidyltransferase synthesizes phosphatidylglycerophosphate (PGP). Sixth, phosphatidylglycerophosphatase and protein-tyrosine phosphatase dephosphorylates PGP to form phosphatidylglycerol (PG). Last, cardiolipin synthase catalyzes the synthesis of cardiolipin by transferring a phosphatidyl group from a second CDP-diacylglycerol to PG. It requires a divalent metal cation cofactor.

## References
PMID 16678169, PMID 21173190, PMID 22409430, PMID 16460752, PMID 24549054, PMID 7772607, PMID 14702039, PMID 17974005